One subsystem of KBase model GCF_000155735.2, a genome-scale metabolic model of Octadecabacter arcticus 238: 93 reactions and 15 genes.
The model file names no subsystems; reactions are grouped by the subsystem or pathway that their identifiers have in BiGG, VMH, KEGG or MetaCyc, so a group may be only a fragment of its pathway.

1. Lysophospholipase L1 (2-acylglycerophosphoethanolamine, n-C16:1) (periplasm), EC 3.1.1.5
   H2O + 1-Acyl-sn-glycero-3-phosphoethanolamine hexadec-9-enoyl <-> H+ + Glycerophosphoethanolamine + hexadecenoate  (cytosol)
   Genes: OA238_RS15035

2. Lysophospholipase L2 (2-acylglycerophosphoethanolamine, n-C12:0), EC 3.1.1.5
   H2O + 2-Acyl-sn-glycero-3-phosphoethanolamine dodecanoyl <-> H+ + Glycerophosphoethanolamine + ddca  (cytosol)
   Genes: OA238_RS15035

3. Lysophospholipase L1 (2-acylglycerophosphoethanolamine, n-C18:1) (periplasm), EC 3.1.1.5
   H2O + L-2-Lysophosphatidylethanolamine <-> H+ + Glycerophosphoethanolamine + octadecenoate  (cytosol)
   Genes: OA238_RS15035

4. Lysophospholipase L2 (2-acylglycerophosphoethanolamine, n-C16:0), EC 3.1.1.5
   H2O + 2-Acyl-sn-glycero-3-phosphoethanolamine (n-C16:0) <-> H+ + Palmitate + Glycerophosphoethanolamine  (cytosol)
   Genes: OA238_RS15035

5. Lysophospholipase L1 (2-acylglycerophosphotidate, n-C16:0) (periplasm), EC 3.1.1.5
   H2O + 1-hexadecanoyl-sn-glycerol 3-phosphate <-> 2 H+ + Glycerol-3-phosphate + Palmitate  (cytosol)
   Genes: OA238_RS15035

6. Lysophospholipase L2 (2-acylglycerophosphotidate, n-C12:0), EC 3.1.1.5
   H2O + 2-dodecanoyl-sn-glycerol 3-phosphate <-> 2 H+ + Glycerol-3-phosphate + ddca  (cytosol)
   Genes: OA238_RS15035

7. Lysophospholipase L1 (2-acylglycerophosphotidate, n-C12:0) (periplasm), EC 3.1.1.5
   H2O + 1-dodecanoyl-sn-glycerol 3-phosphate <-> H+ + Glycerol-3-phosphate + ddca  (cytosol)
   Genes: OA238_RS15035

8. Lysophospholipase L2 (2-acylglycerophosphotidate, n-C18:1), EC 3.1.1.5
   H2O + 2-octadec-11-enoyl-sn-glycerol 3-phosphate <-> 2 H+ + Glycerol-3-phosphate + octadecenoate  (cytosol)
   Genes: OA238_RS15035

9. Lysophospholipase L1 (2-acylglycerophosphotidate, n-C18:1) (periplasm), EC 3.1.1.5
   H2O + 1-octadec-11-enoyl-sn-glycerol 3-phosphate <-> 2 H+ + Glycerol-3-phosphate + octadecenoate  (cytosol)
   Genes: OA238_RS15035

10. sn-Glycerol-3-phosphate:NADP+ 2-oxidoreductase, EC 1.1.1.94
   NADP + Glycerol-3-phosphate <-> NADPH + H+ + Glycerone-phosphate  (cytosol)
   Genes: OA238_RS22940

11. sn-Glycerol-3-phosphate:NAD+ 2-oxidoreductase, EC 1.1.1.8, 1.1.1.94
   NAD + Glycerol-3-phosphate <-> NADH + H+ + Glycerone-phosphate  (cytosol)
   Genes: OA238_RS22940

12. sn-Glycerol-3-phosphate:(acceptor) 2-oxidoreductase, EC 1.1.5.3, 1.1.99.5
   FAD + H+ + Glycerol-3-phosphate <-> Glycerone-phosphate + FADH2  (cytosol)
   Genes: OA238_RS00185

13. glycerol-3-phosphate acyltransferase (C18:0), EC 2.3.1.15
   H+ + Glycerol-3-phosphate + Octadecanoyl-ACP -> ACP + 1-octadecanoyl-sn-glycerol 3-phosphate  (cytosol)
   Genes: OA238_RS12480 and OA238_RS20610

14. Lysophospholipase L1 (2-acylglycerophosphotidate, n-C18:0) (periplasm), EC 3.1.1.5
   H2O + 1-octadecanoyl-sn-glycerol 3-phosphate <-> H+ + Glycerol-3-phosphate + ocdca  (cytosol)
   Genes: OA238_RS15035

15. Phosphatidylglycerol synthase (n-C16:0), EC 2.7.8.5
   Glycerol-3-phosphate + CDP-1,2-dihexadecanoylglycerol <-> CMP + Phosphatidylglycerophosphate dihexadecanoyl  (cytosol)
   Genes: OA238_RS20805

16. phosphatidylglycerol phosphate phosphatase (n-C16:0), EC 3.1.3.27
   H2O + Phosphatidylglycerophosphate dihexadecanoyl -> Phosphate + H+ + Phosphatidylglycerol dihexadecanoyl  (cytosol)
   Genes: OA238_RS10490

17. Phosphatidylglycerol synthase (n-C18:1), EC 2.7.8.5
   Glycerol-3-phosphate + CDP-1,2-dioctadec-11-enoylglycerol <-> CMP + Phosphatidylglycerophosphate dioctadec-11-enoyl  (cytosol)
   Genes: OA238_RS20805

18. phosphatidylglycerol phosphate phosphatase (n-C18:1), EC 3.1.3.27
   H2O + Phosphatidylglycerophosphate dioctadec-11-enoyl -> Phosphate + H+ + Phosphatidylglycerol dioctadec-11-enoyl  (cytosol)
   Genes: OA238_RS10490

19. Lysophospholipase L2 (2-acylglycerophosphotidate, n-C18:0), EC 3.1.1.5
   H2O + 2-octadecanoyl-sn-glycerol 3-phosphate <-> 2 H+ + Glycerol-3-phosphate + ocdca  (cytosol)
   Genes: OA238_RS15035

20. Lysophospholipase L2 (2-acylglycerophosphotidate, n-C16:1), EC 3.1.1.5
   H2O + 2-hexadec-9-enoyl-sn-glycerol 3-phosphate <-> 2 H+ + Glycerol-3-phosphate + hexadecenoate  (cytosol)
   Genes: OA238_RS15035

21. glycerol-3-phosphate acyltransferase (C12:0), EC 2.3.1.15
   Glycerol-3-phosphate + Dodecanoyl-ACP -> ACP + 1-dodecanoyl-sn-glycerol 3-phosphate  (cytosol)
   Genes: OA238_RS20610 and OA238_RS12480

22. 1-tetradecanoyl-sn-glycerol 3-phosphate O-acyltransferase (n-C12:0), EC 2.3.1.51
   H+ + Dodecanoyl-ACP + 1-dodecanoyl-sn-glycerol 3-phosphate -> ACP + 1,2-didodecanoyl-sn-glycerol 3-phosphate  (cytosol)
   Genes: OA238_RS10260 and OA238_RS16910

23. CDP-diacylglycerol synthetase (n-C12:0), EC 2.7.7.41
   CTP + 1,2-didodecanoyl-sn-glycerol 3-phosphate <-> PPi + H+ + CDP-1,2-didodecanoylglycerol  (cytosol)
   Genes: OA238_RS11870 and OA238_RS16915

24. Phosphatidylglycerol synthase (n-C12:0), EC 2.7.8.5
   Glycerol-3-phosphate + CDP-1,2-didodecanoylglycerol <-> CMP + Phosphatidylglycerophosphate didodecanoyl  (cytosol)
   Genes: OA238_RS20805

25. phosphatidylglycerol phosphate phosphatase (n-C14:0), EC 3.1.3.27
   H2O + Phosphatidylglycerophosphate didodecanoyl -> Phosphate + H+ + Phosphatidylglycerol didodecanoyl  (cytosol)
   Genes: OA238_RS10490

26. diacylglycerol kinase (n-C12:0), EC 2.7.1.107
   ATP + 1,2-Diacyl-sn-glycerol didodecanoyl <-> ADP + 1,2-didodecanoyl-sn-glycerol 3-phosphate  (cytosol)
   Genes: OA238_RS18445

27. Phosphatidylglycerol synthase (n-C18:0), EC 2.7.8.5
   Glycerol-3-phosphate + CDP-1,2-dioctadecanoylglycerol <-> CMP + Phosphatidylglycerophosphate dioctadecanoyl  (cytosol)
   Genes: OA238_RS20805

28. phosphatidylglycerol phosphate phosphatase (n-C18:0), EC 3.1.3.27
   H2O + Phosphatidylglycerophosphate dioctadecanoyl -> Phosphate + H+ + Phosphatidylglycerol dioctadecanoyl  (cytosol)
   Genes: OA238_RS10490

29. Lysophospholipase L2 (2-acylglycerophosphotidate, n-C16:0), EC 3.1.1.5
   H2O + 2-hexadecanoyl-sn-glycerol 3-phosphate <-> 2 H+ + Glycerol-3-phosphate + Palmitate  (cytosol)
   Genes: OA238_RS15035

30. glycerol-3-phosphate acyltransferase (C14:0), EC 2.3.1.15
   Glycerol-3-phosphate + Myristoyl-ACP -> ACP + 1-tetradecanoyl-sn-glycerol 3-phosphate  (cytosol)
   Genes: OA238_RS20610 and OA238_RS12480

31. 1-tetradecanoyl-sn-glycerol 3-phosphate O-acyltransferase (n-C14:0), EC 2.3.1.51
   H+ + Myristoyl-ACP + 1-tetradecanoyl-sn-glycerol 3-phosphate -> ACP + 1,2-ditetradecanoyl-sn-glycerol 3-phosphate  (cytosol)
   Genes: OA238_RS10260 and OA238_RS16910

32. CDP-diacylglycerol synthetase (n-C14:0), EC 2.7.7.41
   CTP + 1,2-ditetradecanoyl-sn-glycerol 3-phosphate <-> PPi + H+ + CDP-1,2-ditetradecanoylglycerol  (cytosol)
   Genes: OA238_RS11870 and OA238_RS16915

33. Phosphatidylglycerol synthase (n-C14:0), EC 2.7.8.5
   Glycerol-3-phosphate + CDP-1,2-ditetradecanoylglycerol <-> CMP + Phosphatidylglycerophosphate ditetradecanoyl  (cytosol)
   Genes: OA238_RS20805

34. phosphatidylglycerol phosphate phosphatase (n-C14:0), EC 3.1.3.27
   H2O + Phosphatidylglycerophosphate ditetradecanoyl -> Phosphate + H+ + Phosphatidylglycerol ditetradecanoyl  (cytosol)
   Genes: OA238_RS10490

35. diacylglycerol kinase (n-C14:0), EC 2.7.1.107
   ATP + 1,2-Diacyl-sn-glycerol ditetradecanoyl <-> ADP + 1,2-ditetradecanoyl-sn-glycerol 3-phosphate  (cytosol)
   Genes: OA238_RS18445

36. Lysophospholipase L1 (2-acylglycerophosphotidate, n-C14:0) (periplasm), EC 3.1.1.5
   H2O + 1-tetradecanoyl-sn-glycerol 3-phosphate <-> H+ + Glycerol-3-phosphate + Myristic acid  (cytosol)
   Genes: OA238_RS15035

37. glycerol-3-phosphate acyltransferase (C18:1), EC 2.3.1.15
   2 H+ + Glycerol-3-phosphate + Octadecenoyl-ACP -> ACP + 1-octadec-11-enoyl-sn-glycerol 3-phosphate  (cytosol)
   Genes: OA238_RS20610 and OA238_RS12480

38. 1-octadec-7-enoyl-sn-glycerol 3-phosphate O-acyltransferase (n-C18:1), EC 2.3.1.51
   H+ + Octadecenoyl-ACP + 1-octadec-11-enoyl-sn-glycerol 3-phosphate -> ACP + 1,2-dioctadec-11-enoyl-sn-glycerol 3-phosphate  (cytosol)
   Genes: OA238_RS10260 and OA238_RS16910

39. diacylglycerol kinase (n-C18:1), EC 2.7.1.107
   ATP + 1,2-Diacyl-sn-glycerol dioctadec-11-enoyl <-> ADP + 1,2-dioctadec-11-enoyl-sn-glycerol 3-phosphate  (cytosol)
   Genes: OA238_RS18445

40. CDP-diacylglycerol synthetase (n-C18:1), EC 2.7.7.41
   CTP + 1,2-dioctadec-11-enoyl-sn-glycerol 3-phosphate <-> PPi + H+ + CDP-1,2-dioctadec-11-enoylglycerol  (cytosol)
   Genes: OA238_RS11870 and OA238_RS16915

41. Phosphatidylglycerol synthase (n-C14:1), EC 2.7.8.5
   Glycerol-3-phosphate + CDP-1,2-ditetradec-7-enoylglycerol <-> CMP + Phosphatidylglycerophosphate ditetradec-7-enoyl  (cytosol)
   Genes: OA238_RS20805

42. phosphatidylglycerol phosphate phosphatase (n-C14:1), EC 3.1.3.27
   H2O + Phosphatidylglycerophosphate ditetradec-7-enoyl -> Phosphate + H+ + Phosphatidylglycerol ditetradec-7-enoyl  (cytosol)
   Genes: OA238_RS10490

43. CTP:sn-glycerol-3-phosphate cytidylyltransferase, EC 2.7.7.39
   CTP + Glycerol-3-phosphate <-> PPi + CDPglycerol  (cytosol)
   Genes: OA238_RS27040

44. Lysophospholipase L2 (2-acylglycerophosphotidate, n-C14:0), EC 3.1.1.5
   H2O + 2-tetradecanoyl-sn-glycerol 3-phosphate <-> 2 H+ + Glycerol-3-phosphate + Myristic acid  (cytosol)
   Genes: OA238_RS15035

45. glycerol-3-phosphate acyltransferase (C14:1), EC 2.3.1.15
   2 H+ + Glycerol-3-phosphate + Tetradecenoyl-ACP -> ACP + 1-tetradec-7-enoyl-sn-glycerol 3-phosphate  (cytosol)
   Genes: OA238_RS12480 and OA238_RS20610

46. Lysophospholipase L1 (2-acylglycerophosphotidate, n-C14:1) (periplasm), EC 3.1.1.5
   H2O + 1-tetradec-7-enoyl-sn-glycerol 3-phosphate -> 2 H+ + Glycerol-3-phosphate + tetradecenoate  (cytosol)
   Genes: OA238_RS15035

47. glycerol-3-phosphate acyltransferase (C16:1), EC 2.3.1.15
   2 H+ + Glycerol-3-phosphate + Hexadecenoyl-ACP -> ACP + 1-hexadec-9-enoyl-sn-glycerol 3-phosphate  (cytosol)
   Genes: OA238_RS12480 and OA238_RS20610

48. 1-hexadec-7-enoyl-sn-glycerol 3-phosphate O-acyltransferase (n-C16:1), EC 2.3.1.51
   H+ + Hexadecenoyl-ACP + 1-hexadec-9-enoyl-sn-glycerol 3-phosphate -> ACP + 1,2-dihexadec-9-enoyl-sn-glycerol 3-phosphate  (cytosol)
   Genes: OA238_RS10260 and OA238_RS16910

49. CDP-diacylglycerol synthetase (n-C16:1), EC 2.7.7.41
   CTP + 1,2-dihexadec-9-enoyl-sn-glycerol 3-phosphate <-> PPi + H+ + CDP-1,2-dihexadec-9-enoylglycerol  (cytosol)
   Genes: OA238_RS11870 and OA238_RS16915

50. Phosphatidylglycerol synthase (n-C16:1), EC 2.7.8.5
   Glycerol-3-phosphate + CDP-1,2-dihexadec-9-enoylglycerol <-> CMP + Phosphatidylglycerophosphate dihexadec-9-enoyl  (cytosol)
   Genes: OA238_RS20805

51. phosphatidylglycerol phosphate phosphatase (n-C16:1), EC 3.1.3.27
   H2O + Phosphatidylglycerophosphate dihexadec-9-enoyl -> Phosphate + H+ + Phosphatidylglycerol dihexadec-9-enoyl  (cytosol)
   Genes: OA238_RS10490

52. diacylglycerol kinase (n-C16:1), EC 2.7.1.107
   ATP + 1,2-Diacyl-sn-glycerol dihexadec-9-enoyl <-> ADP + 1,2-dihexadec-9-enoyl-sn-glycerol 3-phosphate  (cytosol)
   Genes: OA238_RS18445

53. Lysophospholipase L1 (2-acylglycerophosphotidate, n-C16:1) (periplasm), EC 3.1.1.5
   H2O + 1-hexadec-9-enoyl-sn-glycerol 3-phosphate <-> 2 H+ + Glycerol-3-phosphate + hexadecenoate  (cytosol)
   Genes: OA238_RS15035

54. glycerol-3-phosphate acyltransferase (C16:0), EC 2.3.1.15
   2 H+ + Glycerol-3-phosphate + Palmitoyl-ACP -> ACP + 1-hexadecanoyl-sn-glycerol 3-phosphate  (cytosol)
   Genes: OA238_RS20610 and OA238_RS12480

55. 1-hexadecanoyl-sn-glycerol 3-phosphate O-acyltransferase (n-C16:0), EC 2.3.1.51
   H+ + Palmitoyl-ACP + 1-hexadecanoyl-sn-glycerol 3-phosphate -> ACP + 1,2-dihexadecanoyl-sn-glycerol 3-phosphate  (cytosol)
   Genes: OA238_RS10260 and OA238_RS16910

56. diacylglycerol kinase (n-C16:0), EC 2.7.1.107
   ATP + 1,2-Diacyl-sn-glycerol dihexadecanoyl <-> ADP + 1,2-dihexadecanoyl-sn-glycerol 3-phosphate  (cytosol)
   Genes: OA238_RS18445

57. CDP-diacylglycerol synthetase (n-C16:0), EC 2.7.7.41
   CTP + 1,2-dihexadecanoyl-sn-glycerol 3-phosphate <-> PPi + H+ + CDP-1,2-dihexadecanoylglycerol  (cytosol)
   Genes: OA238_RS11870 and OA238_RS16915

58. Lysophospholipase L1 (2-acylglycerophosphoglycerol, n-C16:1) (periplasm), EC 3.1.1.5
   H2O + 1-Acyl-sn-glycero-3-phosphoglycerol hexadec-9-enoyl <-> H+ + Glycerophosphoglycerol + hexadecenoate  (cytosol)
   Genes: OA238_RS15035

59. Glycerophosphodiester phosphodiesterase (Glycerophosphoglycerol), EC 3.1.4.46
   H2O + Glycerophosphoglycerol -> H+ + Glycerol-3-phosphate + Glycerol  (cytosol)
   Genes: OA238_RS00775 and OA238_RS28740

60. Lysophospholipase L2 (2-acylglycerophosphoglycerol, n-C12:0), EC 3.1.1.5
   H2O + 2-Acyl-sn-glycero-3-phosphoglycerol dodecanoyl <-> H+ + ddca + Glycerophosphoglycerol  (cytosol)
   Genes: OA238_RS15035

61. Lysophospholipase L1 (2-acylglycerophosphoethanolamine, n-C12:0) (periplasm), EC 3.1.1.5
   H2O + 1-Acyl-sn-glycero-3-phosphoethanolamine dodecanoyl <-> H+ + Glycerophosphoethanolamine + ddca  (cytosol)
   Genes: OA238_RS15035

62. Lysophospholipase L2 (2-acylglycerophosphoethanolamine, n-C18:1), EC 3.1.1.5
   H2O + 2-Acyl-sn-glycero-3-phosphoethanolamine octadec-11-enoyl <-> H+ + Glycerophosphoethanolamine + octadecenoate  (cytosol)
   Genes: OA238_RS15035

63. Lysophospholipase L2 (2-acylglycerophosphoethanolamine, n-C14:0), EC 3.1.1.5
   H2O + 2-Acyl-sn-glycero-3-phosphoethanolamine tetradecanoyl <-> H+ + Glycerophosphoethanolamine + Myristic acid  (cytosol)
   Genes: OA238_RS15035

64. Lysophospholipase L2 (2-acylglycerophosphoethanolamine, n-C18:0), EC 3.1.1.5
   H2O + 2-Acyl-sn-glycero-3-phosphoethanolamine (n-C18:0) <-> H+ + Glycerophosphoethanolamine + ocdca  (cytosol)
   Genes: OA238_RS15035

65. Lysophospholipase L1 (2-acylglycerophosphoethanolamine, n-C14:0) (periplasm), EC 3.1.1.5
   H2O + 1-Acyl-sn-glycero-3-phosphoethanolamine tetradecanoyl <-> H+ + Glycerophosphoethanolamine + Myristic acid  (cytosol)
   Genes: OA238_RS15035

66. sn-Glycero-3-phosphoethanolamine glycerophosphohydrolase, EC 3.1.4.2, 3.1.4.46
   H2O + Glycerophosphoethanolamine -> H+ + Glycerol-3-phosphate + Aminoethanol  (cytosol)
   Genes: OA238_RS00775 and OA238_RS28740

67. Lysophospholipase L1 (2-acylglycerophosphoethanolamine, n-C16:0) (periplasm), EC 3.1.1.5
   H2O + 1-Acyl-sn-glycero-3-phosphoethanolamine hexadecanoyl <-> H+ + Palmitate + Glycerophosphoethanolamine  (cytosol)
   Genes: OA238_RS15035

68. Lysophospholipase L1 (2-acylglycerophosphoglycerol, n-C16:0) (periplasm), EC 3.1.1.5
   H2O + 1-Acyl-sn-glycero-3-phosphoglycerol hexadecanoyl <-> H+ + Palmitate + Glycerophosphoglycerol  (cytosol)
   Genes: OA238_RS15035

69. Lysophospholipase L2 (2-acylglycerophosphoglycerol, n-C16:0), EC 3.1.1.5
   H2O + 2-Acyl-sn-glycero-3-phosphoglycerol hexadecanoyl <-> H+ + Palmitate + Glycerophosphoglycerol  (cytosol)
   Genes: OA238_RS15035

70. Lysophospholipase L1 (2-acylglycerophosphoglycerol, n-C18:0) (periplasm), EC 3.1.1.5
   H2O + 1-Acyl-sn-glycero-3-phosphoglycerol octadecanoyl <-> H+ + ocdca + Glycerophosphoglycerol  (cytosol)
   Genes: OA238_RS15035

71. Lysophospholipase L2 (2-acylglycerophosphoglycerol, n-C18:0), EC 3.1.1.5
   H2O + 2-Acyl-sn-glycero-3-phosphoglycerol octadecanoyl <-> H+ + ocdca + Glycerophosphoglycerol  (cytosol)
   Genes: OA238_RS15035

72. Lysophospholipase L1 (2-acylglycerophosphoglycerol, n-C14:1) (periplasm), EC 3.1.1.5
   H2O + 1-Acyl-sn-glycero-3-phosphoglycerol tetradec-7-enoyl <-> H+ + Glycerophosphoglycerol + tetradecenoate  (cytosol)
   Genes: OA238_RS15035

73. Lysophospholipase L2 (2-acylglycerophosphoglycerol, n-C14:0), EC 3.1.1.5
   H2O + 2-Acyl-sn-glycero-3-phosphoglycerol tetradecanoyl <-> H+ + Glycerophosphoglycerol + Myristic acid  (cytosol)
   Genes: OA238_RS15035

74. Lysophospholipase L2 (2-acylglycerophosphoglycerol, n-C18:1), EC 3.1.1.5
   H2O + 2-Acyl-sn-glycero-3-phosphoglycerol octadec-11-enoyl <-> H+ + Glycerophosphoglycerol + octadecenoate  (cytosol)
   Genes: OA238_RS15035

75. Lysophospholipase L1 (2-acylglycerophosphoglycerol, n-C12:0) (periplasm), EC 3.1.1.5
   H2O + 1-Acyl-sn-glycero-3-phosphoglycerol dodecanoyl <-> H+ + ddca + Glycerophosphoglycerol  (cytosol)
   Genes: OA238_RS15035

76. Lysophospholipase L1 (2-acylglycerophosphoglycerol, n-C14:0) (periplasm), EC 3.1.1.5
   H2O + 1-Acyl-sn-glycero-3-phosphoglycerol tetradecanoyl <-> H+ + Glycerophosphoglycerol + Myristic acid  (cytosol)
   Genes: OA238_RS15035

77. Lysophospholipase L1 (2-acylglycerophosphoglycerol, n-C18:1) (periplasm), EC 3.1.1.5
   H2O + 1-Acyl-sn-glycero-3-phosphoglycerol octadec-11-enoyl <-> H+ + Glycerophosphoglycerol + octadecenoate  (cytosol)
   Genes: OA238_RS15035

78. Lysophospholipase L2 (2-acylglycerophosphoglycerol, n-C16:1), EC 3.1.1.5
   H2O + 2-Acyl-sn-glycero-3-phosphoglycerol hexadec-9-enoyl <-> H+ + Glycerophosphoglycerol + hexadecenoate  (cytosol)
   Genes: OA238_RS15035

79. Lysophospholipase L2 (2-acylglycerophosphoethanolamine, n-C16:1), EC 3.1.1.5
   H2O + 2-Acyl-sn-glycero-3-phosphoethanolamine hexadec-9-enoyl <-> H+ + Glycerophosphoethanolamine + hexadecenoate  (cytosol)
   Genes: OA238_RS15035

80. Lysophospholipase L1 (2-acylglycerophosphoethanolamine, n-C14:1) (periplasm), EC 3.1.1.5
   H2O + 1-Acyl-sn-glycero-3-phosphoethanolamine tetradec-7-enoyl <-> H+ + Glycerophosphoethanolamine + tetradecenoate  (cytosol)
   Genes: OA238_RS15035

81. 1-tetradec-7-enoyl-sn-glycerol 3-phosphate O-acyltransferase (n-C14:1), EC 2.3.1.51
   H+ + Tetradecenoyl-ACP + 1-tetradec-7-enoyl-sn-glycerol 3-phosphate -> ACP + 1,2-ditetradec-7-enoyl-sn-glycerol 3-phosphate  (cytosol)
   Genes: OA238_RS10260 and OA238_RS16910

82. diacylglycerol kinase (n-C14:1), EC 2.7.1.107
   ATP + 1,2-Diacyl-sn-glycerol ditetradec-7-enoyl <-> ADP + 1,2-ditetradec-7-enoyl-sn-glycerol 3-phosphate  (cytosol)
   Genes: OA238_RS18445

83. CDP-diacylglycerol synthetase (n-C14:1), EC 2.7.7.41
   CTP + 1,2-ditetradec-7-enoyl-sn-glycerol 3-phosphate <-> PPi + H+ + CDP-1,2-ditetradec-7-enoylglycerol  (cytosol)
   Genes: OA238_RS11870 and OA238_RS16915

84. 1-octadecanoyl-sn-glycerol 3-phosphate O-acyltransferase (n-C18:0), EC 2.3.1.51
   2 H+ + Octadecanoyl-ACP + 1-octadecanoyl-sn-glycerol 3-phosphate -> ACP + 1,2-dioctadecanoyl-sn-glycerol 3-phosphate  (cytosol)
   Genes: OA238_RS10260 and OA238_RS16910

85. CDP-diacylglycerol synthetase (n-C18:0), EC 2.7.7.41
   CTP + 1,2-dioctadecanoyl-sn-glycerol 3-phosphate <-> PPi + H+ + CDP-1,2-dioctadecanoylglycerol  (cytosol)
   Genes: OA238_RS11870 and OA238_RS16915

86. Phosphatidylserine syntase (n-C18:0), EC 2.7.8.8
   L-Serine + CDP-1,2-dioctadecanoylglycerol -> CMP + 2 H+ + phosphatidylserine dioctadecanoyl  (cytosol)

87. Phosphatidylserine decarboxylase (n-C18:0), EC 4.1.1.65
   2 H+ + phosphatidylserine dioctadecanoyl -> CO2 + phosphatidylethanolamine dioctadecanoyl  (cytosol)

88. diacylglycerol kinase (n-C18:0), EC 2.7.1.107
   ATP + 1,2-Diacyl-sn-glycerol dioctadecanoyl <-> ADP + 1,2-dioctadecanoyl-sn-glycerol 3-phosphate  (cytosol)
   Genes: OA238_RS18445

89. sn-Glycero-3-phosphocholine glycerophosphohydrolase, EC 3.1.4.2, 3.1.4.46
   H2O + Glycerophosphocholine -> H+ + Glycerol-3-phosphate + Choline  (cytosol)
   Genes: OA238_RS00775 and OA238_RS28740

90. Lysophospholipase L2 (2-acylglycerophosphoglycerol, n-C14:1), EC 3.1.1.5
   H2O + 2-Acyl-sn-glycero-3-phosphoglycerol tetradec-7-enoyl -> H+ + Glycerophosphoglycerol + tetradecenoate  (cytosol)
   Genes: OA238_RS15035

91. Lysophospholipase L2 (2-acylglycerophosphoethanolamine, n-C14:1), EC 3.1.1.5
   H2O + 2-Acyl-sn-glycero-3-phosphoethanolamine tetradec-7-enoyl -> H+ + Glycerophosphoethanolamine + tetradecenoate  (cytosol)
   Genes: OA238_RS15035

92. Lysophospholipase L1 (2-acylglycerophosphoethanolamine, n-C18:0) (periplasm), EC 3.1.1.5
   H2O + H+ + L-2-Lysophosphatidylethanolamine -> Glycerophosphoethanolamine + ocdca  (cytosol)
   Genes: OA238_RS15035

93. Lysophospholipase L2 (2-acylglycerophosphotidate, n-C14:1), EC 3.1.1.5
   H2O + 2-tetradec-7-enoyl-sn-glycerol 3-phosphate -> 2 H+ + Glycerol-3-phosphate + tetradecenoate  (cytosol)
   Genes: OA238_RS15035

Subsystem: Glycerophospholipid metabolism